Flavonoid, isoflavonoid, and polyphenol metabolism in Escherichia coli E2348 69
Subsystem of AGORA2 Escherichia coli E2348 69, a genome-scale metabolic model of Escherichia coli E2348 69, version 2.01. It holds 23 reactions and 20 genes.

1. S-Adenosyl-L-methionine:zymosterol C-methyltransferase
   S-Adenosyl-L-methionine + zymosterol <-> S-Adenosyl-L-homocysteine + Fecosterol + proton  (cytosol)
   Genes: L890_RS16465 or WP_000816232.1

2. S-Adenosyl-L-methionine: Cycloartenol Methyltransferase
   S-Adenosyl-L-methionine + Cycloartenol <-> 24-Methylenecycloartanol + S-Adenosyl-L-homocysteine + proton  (cytosol)
   Genes: L890_RS16465 or WP_000816232.1

3. S-Adenosyl-L-methionine:cytochrome-c-L-lysine N6-methyltransferase
   Protein N6,N6-dimethyl-L-lysine + S-Adenosyl-L-methionine <-> Protein N6,N6,N6-trimethyl-L-lysine + S-Adenosyl-L-homocysteine  (cytosol)
   Genes: L890_RS20885

4. S-Adenosyl-L-methionine:calmodulin-L-lysine N6-methyltransferase
   S-Adenosyl-L-methionine + Calmodulin L-lysine <-> S-Adenosyl-L-homocysteine + Calmodulin N6-methyl-L-lysine + proton  (cytosol)
   Genes: L890_RS20885

5. S-adenosyl-L-methionine:16-methoxy-2,3-dihydro-3-hydroxytabersonine N-methyltransferase
   16-Methoxy-2,3-dihydro-3-hydroxytabersonine + S-Adenosyl-L-methionine <-> S-Adenosyl-L-homocysteine + Deacetoxyvindoline + proton  (cytosol)
   Genes: WP_000805464.1 or L890_RS07550

6. S-Adenosyl-L-methionine:5,7,4-trihydroxyflavone 4-O-methyltransferase
   S-Adenosyl-L-methionine + Apigenin <-> Acacetin + S-Adenosyl-L-homocysteine + proton  (cytosol)
   Genes: L890_RS12915 or WP_000098896.1

7. hydroxycinnamoyl-CoA:anthocyanidin 3,5-diglucoside 5-O-glucoside-6-O-hydroxycinnamoyltransferase
   Caffeoyl-CoA + Pelargonidin 3,5-di-beta-D-glucoside <-> Coenzyme A + proton + Pelargonidin 3-glucoside 5-caffeoylglucoside  (cytosol)
   Genes: L890_RS12085

8. hydroxycinnamoyl-CoA:anthocyanidin 3,5-diglucoside 5-O-glucoside-6-O-hydroxycinnamoyltransferase
   Caffeoyl-CoA + Delphinidin 3,5-diglucoside <-> Coenzyme A + Delphinidin 3-glucoside 5-caffoyl-glucoside + proton  (cytosol)
   Genes: L890_RS12085

9. hydroxycinnamoyl-CoA:anthocyanidin 3,5-diglucoside 5-O-glucoside-6-O-hydroxycinnamoyltransferase
   4-coumaroyl-CoA(4-) + Pelargonidin 3,5-di-beta-D-glucoside <-> Pelargonidin 3-O-beta-D-glucoside 5-O-(6-coumaroyl-beta-D-glucoside) + Coenzyme A  (cytosol)
   Genes: L890_RS12085

10. hydroxycinnamoyl-CoA:anthocyanidin 3,5-diglucoside 5-O-glucoside-6-O-hydroxycinnamoyltransferase
   4-coumaroyl-CoA(4-) + Delphinidin 3,5-diglucoside <-> Delphinidin 3-O-beta-D-glucoside 5-O-(6-coumaroyl-beta-D-glucoside) + Coenzyme A  (cytosol)
   Genes: L890_RS12085

11. hydroxycinnamoyl-CoA:anthocyanidin 3,5-diglucoside 5-O-glucoside-6-O-hydroxycinnamoyltransferase
   Caffeoyl-CoA + Cyanin <-> Cyanidin 3-glucoside 5-caffeoylglucoside + Coenzyme A + proton  (cytosol)
   Genes: L890_RS12085

12. hydroxycinnamoyl-CoA:anthocyanidin 3,5-diglucoside 5-O-glucoside-6-O-hydroxycinnamoyltransferase
   4-coumaroyl-CoA(4-) + Cyanin <-> Cyanidin 3-O-beta-D-glucoside 5-O-(6-coumaroyl-beta-D-glucoside) + Coenzyme A  (cytosol)
   Genes: L890_RS12085

13. Kievitone-hydrate hydro-lyase
   Kievitone hydrate <-> Water + Kievitone  (cytosol)
   Genes: L890_RS17030

14. 4-Methylumbelliferyl-acetate acylhydrolase
   4-Methylumbelliferyl acetate + Water <-> Acetate + proton + Hymecromone  (cytosol)
   Genes: L890_RS02580 or WP_000801821.1

15. Malonyl-CoA:anthranilate N-malonyltransferase
   anthranilate + Malonyl-CoA <-> Coenzyme A + N-Malonylanthranilate  (cytosol)
   Genes: L890_RS07375 or WP_001186656.1

16. (R)-mandelate:NAD+ 2-oxidoreductase
   Nicotinamide adenine dinucleotide + (R)-Mandelate <-> Benzoylformate + proton + Nicotinamide adenine dinucleotide - reduced  (cytosol)
   Genes: WP_001289165.1 or WP_000799949.1 or L890_RS19310

17. quercetin:oxygen 2,3-oxidoreductase (decyclizing)
   O2 + Quercetin <-> 2-Protocatechoylphloroglucinolcarboxylate + carbon monoxide  (cytosol)
   Genes: WP_000639824.1

18. (R)-(+)-Citronellal:NAD+ Oxidoreductase
   Water + Nicotinamide adenine dinucleotide + (R)-(+)-Citronellal <-> Citronellate + 2 proton + Nicotinamide adenine dinucleotide - reduced  (cytosol)
   Genes: L890_RS19310 or WP_000799949.1 or WP_001289165.1

19. (S)-(-)-Citronellal:NAD+ Oxidoreductase
   Water + Nicotinamide adenine dinucleotide + (S)-3,7-Dimethyloct-6-enal <-> Citronellate + 2 proton + Nicotinamide adenine dinucleotide - reduced  (cytosol)
   Genes: WP_001289165.1 or L890_RS19310 or WP_000799949.1

20. thiomorpholine-3-carboxylate:NADP+ 5,6-oxidoreductase
   Nicotinamide adenine dinucleotide phosphate + Thiomorpholine 3-carboxylate <-> 3,4-Dehydrothiomorpholine-3-carboxylate + proton + Nicotinamide adenine dinucleotide phosphate - reduced  (cytosol)
   Genes: L890_RS05085 or WP_001028090.1

21. thiomorpholine-3-carboxylate:NAD+ 5,6-oxidoreductase
   Nicotinamide adenine dinucleotide + Thiomorpholine 3-carboxylate <-> 3,4-Dehydrothiomorpholine-3-carboxylate + proton + Nicotinamide adenine dinucleotide - reduced  (cytosol)
   Genes: L890_RS05085 or WP_001028090.1

22. violaxanthin-neoxanthin isomerase (epoxide-opening)
   Violaxanthin <-> Neoxanthin  (cytosol)
   Genes: L890_RS22825

23. violaxanthin-neoxanthin isomerase (epoxide-opening)
   9-cis-Neoxanthin <-> 9-cis-Violaxanthin  (cytosol)
   Genes: L890_RS22825